KBase model GCF_000175215.2: beta-Alanine metabolism
Organism: Asticcacaulis excentricus CB 48
6 reactions and 8 genes.
The model file names no subsystems; reactions are grouped by the subsystem or pathway that their identifiers have in BiGG, VMH, KEGG or MetaCyc, so a group may be only a fragment of its pathway.

- NAD + CoA + 3-Oxopropanoate <=> NADH + CO2 + Acetyl-CoA in the cytosol. 3-Oxopropanoate:NAD+ oxidoreductase (decarboxylating, CoA-acetylating) (EC 1.2.1.18, 1.2.1.27), encoded by ASTEX_RS17790 and ASTEX_RS06485.
- L-Alanine + 3-Oxopropanoate <=> Pyruvate + beta-Alanine in the cytosol. L-Alanine:3-oxopropanoate aminotransferase (EC 2.6.1.18), encoded by ASTEX_RS04610 and ASTEX_RS08925.
- NADH + 2 H+ + beta-Alanine <=> H2O + NAD + 3-Aminopropanal in the cytosol. 3-aminopropanal:NAD+ oxidoreductase (EC 1.2.1.-, 1.2.1.19, 1.2.1.3), encoded by ASTEX_RS08670.
- ATP + beta-Alanine + Pantoate => PPi + AMP + 2 H+ + PAN in the cytosol. (R)-Pantoate:beta-alanine ligase (AMP-forming) (EC 6.3.2.1), encoded by ASTEX_RS07435.
- 3-Hydroxypropanoyl-CoA <=> H2O + Acrylyl-CoA in the cytosol. 3-Hydroxypropionyl-CoA hydro-lyase (EC 4.2.1.116, 4.2.1.17), encoded by ASTEX_RS05620.
- L-Aspartate + H+ => CO2 + beta-Alanine in the cytosol. L-aspartate 1-carboxy-lyase (beta-alanine-forming) (EC 4.1.1.11, 4.1.1.15), encoded by ASTEX_RS01400.

Genes: ASTEX_RS17790, ASTEX_RS06485, ASTEX_RS04610, ASTEX_RS08925, ASTEX_RS05620, ASTEX_RS01400, ASTEX_RS08670, ASTEX_RS07435